BiGGr 562_13775: Alternate Carbon Metabolism (part 1 of 2)
Organism: Escherichia coli (genome 562.13775)
233 reactions and 215 genes.
The model file names no subsystems; reactions are grouped by the subsystem or pathway that their identifiers have in BiGG, VMH, KEGG or MetaCyc, so a group may be only a fragment of its pathway.

1. phosphopentomutase (PPM), EC 5.4.2, 5.4.2.2, 5.4.2.7
   alpha-D-ribose 1-phosphate(2-) ⇌ D-ribofuranose 5-phosphate(2-)  (cytosol)
   Genes: MHMAGNFE_03081

2. ribose 5-phosphate phosphatase (R5PP)
   H2O + D-ribofuranose 5-phosphate(2-) → phosphate + D-ribofuranose  (cytosol)
   Genes: MHMAGNFE_03902 or MHMAGNFE_01298 or MHMAGNFE_03753 or MHMAGNFE_00830 or MHMAGNFE_02359

3. ribokinase (RBK), EC 2.7.1.15
   ATP(4-) + D-ribofuranose → ADP(3-) + hydron + D-ribofuranose 5-phosphate(2-)  (cytosol)
   Genes: MHMAGNFE_02417

4. Propionate kinase (PPAKr), EC 2.7.2.15
   ADP(3-) + propanoyl phosphate(2-) ⇌ ATP(4-) + propionate  (cytosol)
   Genes: MHMAGNFE_01760

5. xylulokinase (XYLK), EC 2.7.1.17
   ATP(4-) + D-xylulose → ADP(3-) + hydron + D-xylulose 5-phosphate(2-)  (cytosol)
   Genes: MHMAGNFE_03163 or MHMAGNFE_02207

6. galactokinase (GALKr), EC 2.7.1.6
   ATP(4-) + alpha-D-galactose ⇌ ADP(3-) + alpha-D-galactose 1-phosphate(2-) + hydron  (cytosol)
   Genes: MHMAGNFE_03834

7. UDPglucose--hexose-1-phosphate uridylyltransferase (UGLT), EC 2.7.7.12
   alpha-D-galactose 1-phosphate(2-) + UDP-alpha-D-glucose(2-) ⇌ D-glucopyranose 1-phosphate(2-) + UDP-alpha-D-galactose(2-)  (cytosol)
   Genes: MHMAGNFE_03835

8. phosphoglucomutase (PGMT), EC 5.4.2.2, 5.4.2.5, 5.4.2.8
   D-glucopyranose 1-phosphate(2-) ⇌ D-glucopyranose 6-phosphate(2-)  (cytosol)
   Genes: MHMAGNFE_01298 or MHMAGNFE_03767 or MHMAGNFE_04421

9. alpha,alpha-trehalose-phosphate synthase (UDP-forming) (TRE6PS), EC 2.4.1.15
   D-glucopyranose 6-phosphate(2-) + UDP-alpha-D-glucose(2-) → hydron + alpha,alpha-trehalose 6-phosphate(2-) + UDP(3-)  (cytosol)
   Genes: MHMAGNFE_00453

10. Cinnamate dioxygenase (CINNDO), EC 1.14.12.19
   trans-cinnamate + hydron + NADH(2-) + dioxygen → (E)-3-[(5S,6R)-5,6-dihydroxycyclohexa-1,3-dienyl]acrylate + NAD(1-)  (cytosol)
   Genes: MHMAGNFE_01131 and MHMAGNFE_01127 and MHMAGNFE_01129 and MHMAGNFE_01128

11. 2,3-dihydroxycinnamate dehydrogenase (DHCIND), EC 1.3.1.87
   (E)-3-[(5S,6R)-5,6-dihydroxycyclohexa-1,3-dienyl]acrylate + NAD(1-) → trans-caffeate + hydron + NADH(2-)  (cytosol)
   Genes: MHMAGNFE_01130

12. 2,3-dihydroxycinnamate 1,2-dioxygenase (DHCINDO), EC 1.13.11.16
   trans-caffeate + dioxygen → hydron + 2-hydroxy-6-oxonona-2,4,7-trienedioate  (cytosol)
   Genes: MHMAGNFE_03454

13. lacaldehyde reductase (S-propane-1,2-diol forming) (LCARS), EC 1.1.1.77
   hydron + (S)-lactaldehyde + NADH(2-) ⇌ (S)-propane-1,2-diol + NAD(1-)  (cytosol)
   Genes: MHMAGNFE_01417

14. aldehyde dehydrogenase (butanal, NAD) (ALDD4)
   butanal + H2O + NAD(1-) → butyrate + 2 hydron + NADH(2-)  (cytosol)

15. Acetyl-CoA:butyrate-CoA transferase (BUTCT), EC 2.8.3.8
   acetyl-CoA(4-) + butyrate → acetate + butyryl-CoA(4-)  (cytosol)
   Genes: GAP

16. alcohol dehydrogenase (glycerol) (ALCD19), EC 1.1.1.21, 1.1.1.72
   D-glyceraldehyde + hydron + NADH(2-) ⇌ glycerol + NAD(1-)  (cytosol)
   Genes: MHMAGNFE_00019 or MHMAGNFE_04341

17. glycerol kinase (GLYK), EC 2.7.1.30
   ATP(4-) + glycerol → ADP(3-) + sn-glycerol 3-phosphate(2-) + hydron  (cytosol)
   Genes: MHMAGNFE_02636

18. glycerol-3-phosphatase (G3PT), EC 3.1.3.2, 3.1.3.21
   sn-glycerol 3-phosphate(2-) + H2O → glycerol + phosphate  (cytosol)
   Genes: MHMAGNFE_03902 or MHMAGNFE_03753

19. Glycerol dehydrogenase (GLYCDx), EC 1.1.1.6
   glycerol + NAD(1-) → dihydroxyacetone + hydron + NADH(2-)  (cytosol)
   Genes: MHMAGNFE_02658

20. Dihydroxyacetone phosphotransferase (DHAPT), EC 2.7.1.121
   dihydroxyacetone + phosphonatoenolpyruvate → glycerone phosphate(2-) + pyruvate  (cytosol)
   Genes: MHMAGNFE_04300 and MHMAGNFE_04298 and MHMAGNFE_01008 and MHMAGNFE_01007 and MHMAGNFE_04299

21. Rhamnulose-1-phosphate aldolase (RMPA), EC 4.1.2.19
   L-rhamnulose 1-phosphate(2-) ⇌ glycerone phosphate(2-) + (S)-lactaldehyde  (cytosol)
   Genes: MHMAGNFE_02570

22. Tagatose-bisphosphate aldolase (TGBPA), EC 4.1.2.40
   D-tagatofuranose 1,6-bisphosphate(4-) ⇌ glycerone phosphate(2-) + glyceraldehyde 3-phosphate(2-)  (cytosol)
   Genes: (MHMAGNFE_01774 and MHMAGNFE_01781) or (MHMAGNFE_00646 and MHMAGNFE_00647)

23. glycerol-3-phosphate dehydrogenase (NADP) (G3PD2), EC 1.1.1.94
   sn-glycerol 3-phosphate(2-) + NADP(3-) ⇌ glycerone phosphate(2-) + hydron + NADPH(4-)  (cytosol)
   Genes: MHMAGNFE_02257

24. L-fuculose 1-phosphate aldolase (FCLPA), EC 4.1.2.17
   L-fuculose 1-phosphate(2-) ⇌ glycerone phosphate(2-) + (S)-lactaldehyde  (cytosol)
   Genes: MHMAGNFE_01351 or MHMAGNFE_01418

25. alkaline phosphatase (ALKP), EC 3.1.3, 3.1.3.1, 3.1.3.2
   glycerone phosphate(2-) + H2O → dihydroxyacetone + phosphate  (cytosol)
   Genes: MHMAGNFE_01298

26. lactaldehyde dehydrogenase (LCADi), EC 1.2.1.22
   H2O + (S)-lactaldehyde + NAD(1-) → 2 hydron + (S)-lactate + NADH(2-)  (cytosol)
   Genes: MHMAGNFE_04548

27. sorbitol-6-phosphate dehydrogenase (SBTPD), EC 1.1.1.140
   NAD(1-) + D-glucitol 6-phosphate(2-) ⇌ beta-D-fructofuranose 6-phosphate(2-) + hydron + NADH(2-)  (cytosol)
   Genes: MHMAGNFE_01314

28. mannose-6-phosphate isomerase (MAN6PI), EC 5.3.1.8
   alpha-D-mannose 6-phosphate(2-) ⇌ beta-D-fructofuranose 6-phosphate(2-)  (cytosol)
   Genes: MHMAGNFE_00120

29. mannitol-1-phosphate 5-dehydrogenase (M1PD), EC 1.1.1.17
   D-mannitol 1-phosphate(2-) + NAD(1-) ⇌ beta-D-fructofuranose 6-phosphate(2-) + hydron + NADH(2-)  (cytosol)
   Genes: MHMAGNFE_02246

30. D-fructose 6-phosphate phosphatase (F6PP)
   beta-D-fructofuranose 6-phosphate(2-) + H2O → beta-D-fructofuranose + phosphate  (cytosol)
   Genes: MHMAGNFE_03902 or MHMAGNFE_02359 or MHMAGNFE_01298 or MHMAGNFE_00830 or MHMAGNFE_02491

31. xylose isomerase (XYLI2), EC 5.3.1.5
   D-glucopyranose ⇌ beta-D-fructofuranose  (cytosol)
   Genes: MHMAGNFE_02208

32. hexokinase (D-fructose:ATP) (HEX7), EC 2.7.1.1, 2.7.1.4
   ATP(4-) + beta-D-fructofuranose → ADP(3-) + beta-D-fructofuranose 6-phosphate(2-) + hydron  (cytosol)
   Genes: MHMAGNFE_03492

33. Allulose 6-phosphate epimerase (ALLULPE), EC 5.1.3, 5.1.3.-
   D-psicose 6-phosphate(2-) ⇌ beta-D-fructofuranose 6-phosphate(2-)  (cytosol)
   Genes: GAP

34. Galactitol-1-phosphate dehydrogenase (GLTPD), EC 1.1.1.251, 1.1.1.
   galactitol 1-phosphate(2-) + NAD(1-) ⇌ hydron + NADH(2-) + D-tagatopyranose 1-phosphate(2-)  (cytosol)
   Genes: MHMAGNFE_00642

35. Mannonate oxidoreductase (MANAO), EC 1.1.1.57
   D-mannonate + NAD(1-) ⇌ D-fructofuranuronate + hydron + NADH(2-)  (cytosol)
   Genes: MHMAGNFE_00085

36. glucuronate isomerase (D-glucuronate) (GUI1), EC 5.3.1.12
   D-glucopyranuronate ⇌ D-fructofuranuronate  (cytosol)
   Genes: MHMAGNFE_01735

37. tagaturonate reductase (TAGURr), EC 1.1.1.58
   D-altronate + NAD(1-) ⇌ hydron + NADH(2-) + D-tagaturonate  (cytosol)
   Genes: MHMAGNFE_00063

38. 2-dehydro-L-gulonate reductase (NADH) (2DGULRx)
   2-dehydro-L-idonate + hydron + NADH(2-) → L-idonate + NAD(1-)  (cytosol)
   Genes: MHMAGNFE_02196

39. L-idonate 5-dehydrogenase (IDOND), EC 1.1.1.264, 1.1.1.366
   5-dehydro-D-gluconate + hydron + NADH(2-) ⇌ L-idonate + NAD(1-)  (cytosol)
   Genes: GAP

40. 2,3-dihydroxyphenylpropionate dehydrogenase (DHPPD), EC 1.3.1.87
   3-(cis-5,6-dihydroxycyclohexa-1,3-dienyl)propanoate + NAD(1-) → 3-(2,3-dihydroxyphenyl)propanoate + hydron + NADH(2-)  (cytosol)
   Genes: MHMAGNFE_01130

41. 2,3-dihydroxypheylpropionate 1,2-dioxygenase (HPPPNDO), EC 1.13.11.16
   3-(2,3-dihydroxyphenyl)propanoate + dioxygen → hydron + 2-hydroxy-6-oxonona-2,4-dienedioate  (cytosol)
   Genes: MHMAGNFE_03454

42. 2,5-diketo-D-gluconate reductase (NADPH) (DKGLCNR2y), EC 1.1.1, 1.1.1.215
   2,5-didehydro-D-gluconate + hydron + NADPH(4-) → 5-dehydro-D-gluconate + NADP(3-)  (cytosol)
   Genes: MHMAGNFE_02196

43. 5-keto-D-gluconate 5-reductase (5DKGR)
   D-gluconate + NAD(1-) ⇌ 5-dehydro-D-gluconate + hydron + NADH(2-)  (cytosol)
   Genes: MHMAGNFE_01465

44. L-indonate 5-dehydrogenase (NADP) (IDOND2), EC 1.1.1.264
   5-dehydro-D-gluconate + hydron + NADPH(4-) → L-idonate + NADP(3-)  (cytosol)
   Genes: GAP

45. aldehyde dehydrogenase (acetaldehyde, NADP) (ALDD2y), EC 1.2.1.-, 1.2.1.4, 1.2.1.5
   acetaldehyde + H2O + NADP(3-) → acetate + 2 hydron + NADPH(4-)  (cytosol)
   Genes: MHMAGNFE_02232 or MHMAGNFE_01661 or MHMAGNFE_01655 or MHMAGNFE_03592 or MHMAGNFE_02982

46. 2-dehydro-L-gulonate reductase (NADPH) (2DGULRy)
   2-dehydro-L-idonate + hydron + NADPH(4-) → L-idonate + NADP(3-)  (cytosol)
   Genes: MHMAGNFE_02196

47. gamma-glutamyl-gamma aminobutyric acid dehydrogenase (GGGABADr), EC 1.2.1.-
   gamma-glutamyl-gamma-aminobutyraldehyde + H2O + NADP(3-) ⇌ 4-(L-gamma-glutamylamino)butanoate + 2 hydron + NADPH(4-)  (cytosol)
   Genes: MHMAGNFE_04404

48. gamma-glutamyl-gamma-aminobutyric acid hydrolase (GGGABAH), EC 3.5.1.94
   4-(L-gamma-glutamylamino)butanoate + H2O → gamma-aminobutyric acid + L-glutamate(1-)  (cytosol)
   Genes: MHMAGNFE_04402

49. gamma glutamyl putrescine synthase (GGPTRCS), EC 6.3.1.11
   ATP(4-) + L-glutamate(1-) + 1,4-butanediammonium → ADP(3-) + gamma-L-glutamylputrescinium(1+) + hydron + phosphate  (cytosol)
   Genes: MHMAGNFE_04401

50. gamma glutamyl putrescine oxidase (GGPTRCO)
   gamma-L-glutamylputrescinium(1+) + H2O + dioxygen → gamma-glutamyl-gamma-aminobutyraldehyde + hydrogen peroxide + ammonium  (cytosol)
   Genes: MHMAGNFE_04405

51. Hydroxypyruvate reductase (NADPH) (HPYRRy), EC 1.1.1, 1.1.1.79, 1.1.1.81
   hydron + 3-hydroxypyruvate + NADPH(4-) → D-glycerate + NADP(3-)  (cytosol)
   Genes: MHMAGNFE_04158 or MHMAGNFE_02196

52. tartronate semialdehyde reductase (HOXPRx), EC 1.1.1, 1.1.1.60
   2-hydroxy-3-oxopropanoate + hydron + NADH(2-) ⇌ D-glycerate + NAD(1-)  (cytosol)
   Genes: MHMAGNFE_03607 or MHMAGNFE_01767

53. ureidoglycolate dehydrogenase (URDGLYCD), EC 1.1.1.154, 1.1.1.350
   NAD(1-) + (-)-ureidoglycolate → hydron + NADH(2-) + oxalurate  (cytosol)
   Genes: MHMAGNFE_03614

54. 3-keto-L-gulonate 6-phosphate decarboxylase (KG6PDC), EC 4.1.1.85
   3-dehydro-L-gulonate 6-phosphate + hydron → CO2 + L-xylulose 5-phosphate(2-)  (cytosol)
   Genes: MHMAGNFE_02919 or MHMAGNFE_02224

55. L-xylulose 5-phosphate 3-epimerase (X5PL3E), EC 5.-.-.-, 5.1.3.22
   L-xylulose 5-phosphate(2-) → L-ribulose 5-phosphate(2-)  (cytosol)
   Genes: MHMAGNFE_02920 or MHMAGNFE_02225

56. L-ribulose-phosphate 4-epimerase (RBP4E), EC 5.1.3.4
   L-ribulose 5-phosphate(2-) ⇌ D-xylulose 5-phosphate(2-)  (cytosol)
   Genes: MHMAGNFE_03161 or MHMAGNFE_02921 or MHMAGNFE_02226

57. 2,3 dioxo-L-gulonate reductase (DOGULNR), EC 1.1.1.130
   2,3-diketogulonate + hydron + NADH(2-) → 3-dehydro-L-gulonate + NAD(1-)  (cytosol)
   Genes: MHMAGNFE_02218

58. 3-keto-L-gulonate kinase (3KGK), EC 2.7.1.53
   3-dehydro-L-gulonate + ATP(4-) → 3-dehydro-L-gulonate 6-phosphate + ADP(3-) + hydron  (cytosol)
   Genes: MHMAGNFE_02223

59. 2,5-diketo-D-gluconate reductase (DKGLCNR1)
   2,5-didehydro-D-gluconate + hydron + NADPH(4-) → 2-dehydro-L-idonate + NADP(3-)  (cytosol)
   Genes: MHMAGNFE_01662 or MHMAGNFE_03304

60. 2-Dehydro-L-gulonate reductase to gluconate (NADH) (2DGULRGx)
   2-dehydro-L-idonate + hydron + NADH(2-) → D-gluconate + NAD(1-)  (cytosol)
   Genes: MHMAGNFE_02196

61. gluconokinase (GNKr), EC 2.7.1.12
   ATP(4-) + D-gluconate → 6-phosphonatooxy-D-gluconate + ADP(3-) + hydron  (cytosol)
   Genes: MHMAGNFE_02066

62. Phosphogluconate phosphatase (GNP)
   6-phosphonatooxy-D-gluconate + H2O → D-gluconate + phosphate  (cytosol)
   Genes: MHMAGNFE_02376 or MHMAGNFE_01298

63. 3-(3-hydroxy-phenyl)propionate hydroxylase (3HPPPNH), EC 1.14.13.127
   3-(3-hydroxyphenyl)propanoate + hydron + NADH(2-) + dioxygen → 3-(2,3-dihydroxyphenyl)propanoate + H2O + NAD(1-)  (cytosol)
   Genes: MHMAGNFE_03453

64. malate decarboxylating oxidoreductase (decarboxylating) (MALDDH), EC 1.1.1.83
   (R)-malate(2-) + NAD(1-) → CO2 + NADH(2-) + pyruvate  (cytosol)
   Genes: MHMAGNFE_00356

65. Hydroxypyruvate reductase (NADH) (HPYRRx), EC 1.1.1.26, 1.1.1.29, 1.1.1.81
   hydron + 3-hydroxypyruvate + NADH(2-) → D-glycerate + NAD(1-)  (cytosol)
   Genes: MHMAGNFE_04158 or MHMAGNFE_02196

66. L-galactonate oxidoreductase (GALCTLO), EC 1.1.1.
   L-galactonate + NAD(1-) → hydron + NADH(2-) + D-tagaturonate  (cytosol)
   Genes: MHMAGNFE_03054

67. Phenylpropanoate Dioxygenase (PPPNDO), EC 1.14.12.19
   hydron + NADH(2-) + dioxygen + 3-phenylpropionate → 3-(cis-5,6-dihydroxycyclohexa-1,3-dienyl)propanoate + NAD(1-)  (cytosol)
   Genes: MHMAGNFE_01131 and MHMAGNFE_01127 and MHMAGNFE_01129 and MHMAGNFE_01128

68. aldehyde dehydrogenase (phenylacetaldehyde, NAD) (ALDD19xr), EC 1.2.1.39, 1.2.1.5
   H2O + NAD(1-) + phenylacetaldehyde ⇌ 2 hydron + NADH(2-) + phenylacetate  (cytosol)
   Genes: MHMAGNFE_04523

69. 3-hydroxycinnamate hydroxylase (3HCINNMH), EC 1.14.13.127
   trans-3-coumarate + hydron + NADH(2-) + dioxygen → trans-caffeate + H2O + NAD(1-)  (cytosol)
   Genes: MHMAGNFE_03453

70. 7-?-hydroxysteroid dehydrogenase (CHOLID)
   Cholate c + NAD(1-) → 3alpha,12alpha-dihydroxy-7-oxo-5beta-cholanate + hydron + NADH(2-)  (cytosol)
   Genes: MHMAGNFE_00127

71. Propane-1,2-diol:NADP+ 1-oxidoreductase (PPDOy), EC 1.1.1
   hydron + (R)-lactaldehyde + NADPH(4-) → (R)-propane-1,2-diol + NADP(3-)  (cytosol)
   Genes: MHMAGNFE_03432

72. aldehyde dehydrogenase (propanal, NADP) (ALDD3y)
   H2O + NADP(3-) + propanal → 2 hydron + NADPH(4-) + propionate  (cytosol)
   Genes: MHMAGNFE_02232 or MHMAGNFE_02982 or MHMAGNFE_01661

73. Methylmalonyl-CoA decarboxylase (MMCD), EC 4.1.1.41, 4.1.1.9
   hydron + (S)-methylmalonyl-CoA(5-) → CO2 + propionyl-CoA(4-)  (cytosol)
   Genes: MHMAGNFE_01552

74. Propanoyl-CoA: succinate CoA-transferase (PPCSCT), EC 2.8.3.1
   propionyl-CoA(4-) + succinate(2-) → propionate + succinyl-CoA(5-)  (cytosol)
   Genes: MHMAGNFE_01553

75. acetate-CoA ligase (ADP-forming) (ACCOAL), EC 6.2.1.13
   ATP(4-) + coenzyme A(4-) + propionate → ADP(3-) + phosphate + propionyl-CoA(4-)  (cytosol)
   Genes: MHMAGNFE_02790 or MHMAGNFE_03441

76. Phosphate acetyltransferase (PTA2), EC 2.3.1.222, 2.3.1.8
   phosphate + propionyl-CoA(4-) → coenzyme A(4-) + propanoyl phosphate(2-)  (cytosol)
   Genes: MHMAGNFE_00834

77. phenylacetate-CoA ligase (PACCOAL), EC 6.2.1.30
   ATP(4-) + coenzyme A(4-) + phenylacetate → adenosine 5'-monophosphate(2-) + phenylacetyl-CoA(4-) + diphosphate(3-)  (cytosol)
   Genes: MHMAGNFE_04536

78. phenylacetyl-CoA thioesterase (PACOAT)
   H2O + phenylacetyl-CoA(4-) → coenzyme A(4-) + hydron + phenylacetate  (cytosol)
   Genes: MHMAGNFE_04534

79. maltose O-acetyltransferase (MALTATr), EC 2.3.1.79
   acetyl-CoA(4-) + maltose ⇌ 1-O-acetylmaltose + coenzyme A(4-)  (cytosol)
   Genes: MHMAGNFE_03558

80. D-glucose O-acetyltransferase (GLCATr), EC 2.3.1.79
   acetyl-CoA(4-) + D-glucopyranose ⇌ 6-O-acetyl-beta-D-glucose + coenzyme A(4-)  (cytosol)
   Genes: MHMAGNFE_03558

81. 2-Oxobutanoate formate lyase (OBTFL), EC 2.3.1, 2.3.1.54
   2-oxobutanoate + coenzyme A(4-) → formate + propionyl-CoA(4-)  (cytosol)
   Genes: ((MHMAGNFE_03988 and MHMAGNFE_04029) and MHMAGNFE_01168) or (MHMAGNFE_03988 and MHMAGNFE_04029) or (MHMAGNFE_03988 and MHMAGNFE_01759)

82. Formyl-CoA Transferase (FORCT), EC 2.8.3.16
   formyl-CoA(4-) + oxalate(2-) ⇌ formate + oxalyl-CoA(5-)  (cytosol)
   Genes: MHMAGNFE_00970

83. Oxalyl-CoA decarboxylase (OXCDC), EC 4.1.1.8
   hydron + oxalyl-CoA(5-) → CO2 + formyl-CoA(4-)  (cytosol)
   Genes: MHMAGNFE_00969

84. 2-methylcitrate synthase (MCITS), EC 2.3.3.5
   H2O + oxaloacetate(2-) + propionyl-CoA(4-) → 2-methylcitrate(3-) + coenzyme A(4-) + hydron  (cytosol)
   Genes: MHMAGNFE_03439

85. 2-methylcitrate dehydratase (MCITD), EC 4.2.1.79
   2-methylcitrate(3-) → (Z)-but-2-ene-1,2,3-tricarboxylate + H2O  (cytosol)
   Genes: MHMAGNFE_03440

86. 2-methylisocitrate dehydratase (MICITDr), EC 4.2.1.99
   (Z)-but-2-ene-1,2,3-tricarboxylate + H2O ⇌ (2S,3R)-3-hydroxybutane-1,2,3-tricarboxylate  (cytosol)
   Genes: MHMAGNFE_03215

87. methylisocitrate lyase (MCITL2), EC 4.1.3.30
   (2S,3R)-3-hydroxybutane-1,2,3-tricarboxylate ⇌ pyruvate + succinate(2-)  (cytosol)
   Genes: MHMAGNFE_03438

88. 2-dehydro-3-deoxy-6-phosphogalactonate aldolase (DDPGALA), EC 4.1.2.21, 4.1.2.55
   6-phosphonato-2-dehydro-3-deoxy-D-galactate(3-) ⇌ glyceraldehyde 3-phosphate(2-) + pyruvate  (cytosol)
   Genes: MHMAGNFE_02355

89. Glyceraldehyde-3-phosphate phosphatase (GAPP)
   glyceraldehyde 3-phosphate(2-) + H2O → D-glyceraldehyde + phosphate  (cytosol)
   Genes: MHMAGNFE_00281

90. 2-keto-3-deoxy-L-rhamnonate aldolase (LKDRA)
   2-dehydro-3-deoxy-L-rhamnonate ⇌ (S)-lactaldehyde + pyruvate  (cytosol)
   Genes: MHMAGNFE_00788

91. lacaldehyde reductase (S-propane-1,2-diol forming) (LCARSyi)
   hydron + (S)-lactaldehyde + NADPH(4-) → (S)-propane-1,2-diol + NADP(3-)  (cytosol)
   Genes: MHMAGNFE_03432

92. oxepin-CoA hydrolase/ 3-oxo-5,6-dehydrosuberyl-CoA semialdehyde dehydrogenase (NADP+) (OXCOAHDH)
   2-oxepin-2(3H)-ylideneacetyl-CoA(4-) + 2 H2O + NADP(3-) → 3-oxo-5,6-dehydrosuberyl-CoA(5-) + 2 hydron + NADPH(4-)  (cytosol)
   Genes: MHMAGNFE_04525

93. 3-oxo-5,6-dehydrosuberyl-CoA thiolase (OXDHCOAT), EC 2.3.1.223
   3-oxo-5,6-dehydrosuberyl-CoA(5-) + coenzyme A(4-) → 2,3-didehydroadipoyl-CoA(5-) + acetyl-CoA(4-)  (cytosol)
   Genes: MHMAGNFE_04535 and MHMAGNFE_04532

94. 2,3-dehydroadipyl-CoA hydratase (DHACOAH), EC 4.2.1.17
   2,3-didehydroadipoyl-CoA(5-) + H2O ⇌ (3S)-hydroxyadipyl-CoA(5-)  (cytosol)
   Genes: MHMAGNFE_04531

95. 3-hydroxyadipyl-CoA dehydrogenase (NAD+) (HADPCOADH3), EC 1.1.1.157, 1.1.1.35
   (3S)-hydroxyadipyl-CoA(5-) + NAD(1-) ⇌ hydron + NADH(2-) + 3-oxoadipyl-CoA(5-)  (cytosol)
   Genes: MHMAGNFE_04533

96. 2,5-diketo-D-gluconate reductase (NADH) (DKGLCNR2x)
   2,5-didehydro-D-gluconate + hydron + NADH(2-) → 5-dehydro-D-gluconate + NAD(1-)  (cytosol)
   Genes: MHMAGNFE_02196

97. 5-dehydro-D-gluconate reductase (5DGLCNR), EC 1.1.1, 1.1.1.69
   5-dehydro-D-gluconate + hydron + NADPH(4-) → D-gluconate + NADP(3-)  (cytosol)
   Genes: GAP

98. 1,3-propanediol dehydrogenase (13PPDH2)
   3-hydroxypropanal + hydron + NADPH(4-) ⇌ propane-1,3-diol + NADP(3-)  (cytosol)
   Genes: MHMAGNFE_01661

99. acrylyl-CoA reductase (PCNO), EC 1.3.1.-, 1.3.1.84
   NADP(3-) + propionyl-CoA(4-) ⇌ hydron + NADPH(4-) + acryloyl-CoA(4-)  (cytosol)
   Genes: MHMAGNFE_01891

100. 2-Dehydro-L-gulonate reductase to gluconate (NADPH) (2DGULRGy)
   2-dehydro-L-idonate + hydron + NADPH(4-) → D-gluconate + NADP(3-)  (cytosol)
   Genes: MHMAGNFE_02196

101. Dihydropteridine reductase (__Ecoli_panGEMs__DHPTDNR)
   6,7-Dihydropteridine + 3 hydron + NADPH(4-) → 5,6,7,8-tetrahydropteridine + NADP(3-)  (cytosol)
   Genes: MHMAGNFE_03658

102. Dihydropteridine reductase (NADH) (__Ecoli_panGEMs__DHPTDNRN)
   6,7-Dihydropteridine + 3 hydron + NADH(2-) → 5,6,7,8-tetrahydropteridine + NAD(1-)  (cytosol)
   Genes: MHMAGNFE_03658

103. 3-Hydroxypropanal Dehydrogenase (3HPADHi)
   3-hydroxypropanal + H2O + NAD(1-) → 3-hydroxypropionate + 2 hydron + NADH(2-)  (cytosol)
   Genes: MHMAGNFE_04404

104. NADPH-dependent curcumin reductase (CURR)
   curcumin + hydron + NADPH(4-) → dihydrocurcumin + NADP(3-)  (cytosol)
   Genes: MHMAGNFE_04580

105. NADPH-dependent dihydrocurcumin reductase (DHCURR)
   dihydrocurcumin + hydron + NADPH(4-) → NADP(3-) + tetrahydrocurcumin  (cytosol)
   Genes: MHMAGNFE_04580

106. myo-Inositol:oxygen oxidoreductase (INOSTO), EC 1.13.99.1
   myo-inositol + dioxygen ⇌ D-glucopyranuronate + H2O + hydron  (cytosol)
   Genes: MHMAGNFE_02124

107. ring 1,2-phenylacetyl-CoA epoxidase (NADPH) (PACCOAE)
   hydron + NADPH(4-) + dioxygen + phenylacetyl-CoA(4-) → H2O + NADP(3-) + 2-(1,2-epoxy-1,2-dihydrophenyl)acetyl-CoA(4-)  (cytosol)
   Genes: MHMAGNFE_04529 and MHMAGNFE_04526 and MHMAGNFE_04530 and MHMAGNFE_04527 and MHMAGNFE_04528

108. ring 1,2-epoxyphenylacetyl-CoA isomerase (oxepin-CoA forming) (REPHACCOAI)
   2-(1,2-epoxy-1,2-dihydrophenyl)acetyl-CoA(4-) ⇌ 2-oxepin-2(3H)-ylideneacetyl-CoA(4-)  (cytosol)
   Genes: MHMAGNFE_04532

109. 3-sulfolactaldehyde reductase (3SLAR)
   hydron + NADH(2-) + 3-sulfolactaldehyde(1-) → 3-sulfopropanediol(1-) + NAD(1-)  (cytosol)
   Genes: GAP

110. 3-oxoadipyl-CoA thiolase (3OXCOAT), EC 2.3.1.16, 2.3.1.174
   coenzyme A(4-) + 3-oxoadipyl-CoA(5-) → acetyl-CoA(4-) + succinyl-CoA(5-)  (cytosol)
   Genes: MHMAGNFE_04535

111. acetyl-CoA:acetoacetyl-CoA transferase (ACACCT), EC 2.8.3.8, 2.8.3.9
   acetoacetate + acetyl-CoA(4-) → acetoacetyl-CoA(4-) + acetate  (cytosol)
   Genes: MHMAGNFE_00204

112. Acetyl-CoA:hexanoate-CoA transferase (HXCT), EC 2.8.3.8
   acetyl-CoA(4-) + hexanoate → acetate + hexanoyl-CoA(4-)  (cytosol)
   Genes: GAP

113. Methylmalonyl-CoA mutase (MMM)
   succinyl-CoA(5-) → (S)-methylmalonyl-CoA(5-)  (cytosol)
   Genes: MHMAGNFE_01550

114. 2-dehydro-3-deoxy-D-arabinonate Aldolase (2DDARAA)
   2-dehydro-3-deoxy-D-arabinonate ⇌ (Z)-1,2-ethenediol + pyruvate  (cytosol)
   Genes: GAP